Gut microbiome atlas model msp_0779: Phosphonate and phosphinate metabolism
Organism: [Clostridium] sp. CAG:417 (metagenomic species pangenome msp_0779)
3 reactions.
The model file names no subsystems; reactions are grouped by the subsystem or pathway that their identifiers have in BiGG, VMH, KEGG or MetaCyc, so a group may be only a fragment of its pathway.

1. Phosphoenolpyruvate 2,3-phosphonomutase (rxn00462), EC 5.4.2.9
   Phosphoenolpyruvate -> H+ + 3-Phosphonopyruvate  (cytosol)

2. CTP:choline-phosphate cytidylyltransferase (rxn01885), EC 2.7.7.15
   CTP + H+ + 2-Trimethylaminoethylphosphonate <-> PPi + CMP-2-trimethylaminoethylphosphonate  (cytosol)

3. (2-Aminoethyl)phosphonate:pyruvate aminotransferase (rxn02900), EC 2.6.1.37
   Pyruvate + Ciliatine <-> L-Alanine + Phosphonoacetaldehyde  (cytosol)